One subsystem of 1095770.3 (emmamglass/ProbioticsAndWomensHealth), a genome-scale metabolic model of Peptoniphilus timonensis JC401: 14 reactions and 19 genes.
The model file names no subsystems; reactions are grouped by the subsystem or pathway that their identifiers have in BiGG, VMH, KEGG or MetaCyc, so a group may be only a fragment of its pathway.
Identifiers like phar:NCTC13077_00717 are KEGG genes, often of other species, which seem to stand in for this genome's matching genes.

- NH3 + L-Aspartate + ATP => AMP + L-Asparagine + PPi + 2 H+ in the cytosol. L-Aspartate:ammonia ligase (AMP-forming) (EC 6.3.1.1, 6.3.5.4), encoded by phar:NCTC13077_00717.
- ATP + L-Aspartate + Citrulline => L-Argininosuccinate + PPi + AMP + 2 H+ in the cytosol. ARGSS (EC 6.3.4.5), encoded by phar:NCTC13077_00682.
- L-Argininosuccinate <=> L-Arginine + Fumarate in the cytosol. 2-(Nomega-L-arginino)succinate arginine-lyase (fumarate-forming) (EC 4.3.2.1), encoded by phar:NCTC13077_00683.
- L-Alanine + Glyoxalate <=> Pyruvate + Glycine in the cytosol. Alanine--Glyoxylate Aminotransferase (EC 2.6.1.44), encoded by cex:CSE_12940 or pas:Pars_1870.
- 2-Oxosuccinamate + H2O <=> NH3 + Oxaloacetate in the cytosol. 2-Oxosuccinamate amidohydrolase (EC 3.5.1.-, 3.5.1.3), encoded by phar:NCTC13077_01565.
- 2-Oxoglutarate + L-Aspartate <=> L-Glutamate + Oxaloacetate in the cytosol. 2-oxoglutarate-glutamate aminotransferase (EC 2.6.1.1), encoded by phar:NCTC13077_00461 or pho:PH0771 or phar:NCTC13077_01602.
- H2O + NAD + L-Glutamate <=> NADH + NH3 + 2-Oxoglutarate + H+ in the cytosol. L-Glutamate:NAD+ oxidoreductase (deaminating) (EC 1.4.1.2, 1.4.1.3, 1.4.1.4), encoded by phar:NCTC13077_01245.
- 2-Oxoglutaramate + H2O <=> NH3 + 2-Oxoglutarate in the cytosol. 2-Oxoglutaramate amidohydrolase (EC 3.5.1.-, 3.5.1.111, 3.5.1.3), encoded by phar:NCTC13077_01565.
- NADP + 2 L-Glutamate <=> NADPH + 2-Oxoglutarate + L-Glutamine + H+ in the cytosol. GOGAT (EC 1.4.1.13), encoded by phar:NCTC13077_00267 or sva:SVA_2724.
- H2O + NADP + L-Glutamate <=> NADPH + NH3 + 2-Oxoglutarate + H+ in the cytosol. Glutamate Dehydrogenase 2 (EC 1.4.1.3, 1.4.1.4), encoded by phar:NCTC13077_00267 or sva:SVA_2724.
- H2O + L-Glutamine => NH3 + L-Glutamate in the cytosol. GLUN (EC 3.5.1.2, 3.5.1.38, 6.3.5.4), encoded by phar:NCTC13077_01036 or phar:NCTC13077_01622 or haxi:HAALTHF_04080n or oih:OB1080.
- ATP + NH3 + L-Glutamate => ADP + Phosphate + L-Glutamine + H+ in the cytosol. Glutamate-Ammonia Ligase (EC 6.3.1.2), encoded by phar:NCTC13077_00242.
- L-Glutamine + D-fructose-6-phosphate <=> L-Glutamate + D-Glucosamine phosphate in the cytosol. Glucosamine--Fructose-6-Phosphate Aminotransferase (Isomerizing) (EC 2.6.1.16), encoded by phar:NCTC13077_00991.
- H2O + O2 + L-Aspartate => NH3 + H2O2 + Oxaloacetate in the cytosol. L-ASPARTATE-OXIDASE-RXN (EC 1.4.3.16, 1.4.3.2), encoded by phar:NCTC13077_01352.

Subsystem: Alanine, aspartate and glutamate metabolism